# Biosynthesis of secondary metabolites - Actinomyces radicidentis (part 1 of 2)
KEGG pathway ard01110
Organism: Actinomyces radicidentis (Prokaryotes > Bacteria > Actinomycetota > Actinomyces)
The steps and any description are KEGG's general ones. This genome's genes are matched to them by orthology.
Class: Pathway map

Valine/isoleucine biosynthesis, pyruvate => valine / 2-oxobutanoate => isoleucine (module M00019, complete in this genome)
(1) Pyruvate <=> (S)-2-Acetolactate. (S)-2-Acetolactate + CO2 <=> 2 Pyruvate (R00226, EC 2.2.1.6). Catalysed by acetolactate synthase I/II/III large subunit: AXF14_00365; acetolactate synthase I/III small subunit: AXF14_00360.
(2) (S)-2-Acetolactate <=> 3-Hydroxy-3-methyl-2-oxobutanoic acid (R05071, EC 1.1.1.86). Catalysed by ketol-acid reductoisomerase: AXF14_00355.
(3) 3-Hydroxy-3-methyl-2-oxobutanoic acid <=> (R)-2,3-Dihydroxy-3-methylbutanoate. (R)-2,3-Dihydroxy-3-methylbutanoate + NADP+ <=> 3-Hydroxy-3-methyl-2-oxobutanoic acid + NADPH + H+ (R04440, EC 1.1.1.86). Catalysed by ketol-acid reductoisomerase: AXF14_00355.
Alternative to steps 2-3: (S)-2-Acetolactate => (R)-2,3-Dihydroxy-3-methylbutanoate. (R)-2,3-Dihydroxy-3-methylbutanoate + NADP+ <=> (S)-2-Acetolactate + NADPH + H+ (R04439, EC 1.1.1.86). Catalysed by ketol-acid reductoisomerase: AXF14_00355.
(4) (R)-2,3-Dihydroxy-3-methylbutanoate <=> 3-Methyl-2-oxobutanoic acid. (R)-2,3-Dihydroxy-3-methylbutanoate <=> 3-Methyl-2-oxobutanoic acid + H2O (R04441, EC 4.2.1.9). Catalysed by dihydroxy-acid dehydratase: AXF14_02785.
(5) 3-Methyl-2-oxobutanoic acid <=> L-Valine. L-Valine + 2-Oxoglutarate <=> 3-Methyl-2-oxobutanoic acid + L-Glutamate (R01214, EC 2.6.1.42). Catalysed by branched-chain amino acid aminotransferase: AXF14_00325.
(6) New starting compound: 2-Oxobutanoate <=> (S)-2-Aceto-2-hydroxybutanoate. Pyruvate + 2-Oxobutanoate <=> (S)-2-Aceto-2-hydroxybutanoate + CO2 (R08648, EC 2.2.1.6). Catalysed by acetolactate synthase I/II/III large subunit: AXF14_00365; acetolactate synthase I/III small subunit: AXF14_00360.
(7) (S)-2-Aceto-2-hydroxybutanoate <=> (R)-3-Hydroxy-3-methyl-2-oxopentanoate (R05069, EC 1.1.1.86). Catalysed by ketol-acid reductoisomerase: AXF14_00355.
(8) (R)-3-Hydroxy-3-methyl-2-oxopentanoate <=> (R)-2,3-Dihydroxy-3-methylpentanoate. (R)-2,3-Dihydroxy-3-methylpentanoate + NADP+ <=> (R)-3-Hydroxy-3-methyl-2-oxopentanoate + NADPH + H+ (R05068, EC 1.1.1.86). Catalysed by ketol-acid reductoisomerase: AXF14_00355.
(9) (R)-2,3-Dihydroxy-3-methylpentanoate <=> (S)-3-Methyl-2-oxopentanoic acid. (R)-2,3-Dihydroxy-3-methylpentanoate <=> (S)-3-Methyl-2-oxopentanoic acid + H2O (R05070, EC 4.2.1.9). Catalysed by dihydroxy-acid dehydratase: AXF14_02785.
(10) (S)-3-Methyl-2-oxopentanoic acid <=> L-Isoleucine. L-Isoleucine + 2-Oxoglutarate <=> (S)-3-Methyl-2-oxopentanoic acid + L-Glutamate (R02199, EC 2.6.1.42). Catalysed by branched-chain amino acid aminotransferase: AXF14_00325.

Histidine biosynthesis, PRPP => histidine (module M00026, complete in this genome)
(1) 5-Phospho-alpha-D-ribose 1-diphosphate <=> 1-(5-Phospho-D-ribosyl)-ATP. 1-(5-Phospho-D-ribosyl)-ATP + Diphosphate <=> ATP + 5-Phospho-alpha-D-ribose 1-diphosphate (R01071, EC 2.4.2.17). Catalysed by ATP phosphoribosyltransferase: AXF14_10640.
(2) 1-(5-Phospho-D-ribosyl)-ATP <=> Phosphoribosyl-AMP. 1-(5-Phospho-D-ribosyl)-ATP + H2O <=> Phosphoribosyl-AMP + Diphosphate (R04035, EC 3.6.1.31). Catalysed by phosphoribosyl-ATP pyrophosphohydrolase: hisE (AXF14_10645).
(3) Phosphoribosyl-AMP <=> 5-(5-Phospho-D-ribosylaminoformimino)-1-(5-phosphoribosyl)-imidazole-4-carboxamide. Phosphoribosyl-AMP + H2O <=> 5-(5-Phospho-D-ribosylaminoformimino)-1-(5-phosphoribosyl)-imidazole-4-carboxamide (R04037, EC 3.5.4.19). Catalysed by phosphoribosyl-AMP cyclohydrolase: AXF14_11185.
(4) 5-(5-Phospho-D-ribosylaminoformimino)-1-(5-phosphoribosyl)-imidazole-4-carboxamide <=> N-(5'-Phospho-D-1'-ribulosylformimino)-5-amino-1-(5''-phospho-D-ribosyl)-4-imidazolecarboxamide (R04640, EC 5.3.1.16). Catalysed by phosphoribosyl isomerase A: AXF14_09335.
(5) N-(5'-Phospho-D-1'-ribulosylformimino)-5-amino-1-(5''-phospho-D-ribosyl)-4-imidazolecarboxamide <=> D-erythro-1-(Imidazol-4-yl)glycerol 3-phosphate. N-(5'-Phospho-D-1'-ribulosylformimino)-5-amino-1-(5''-phospho-D-ribosyl)-4-imidazolecarboxamide + L-Glutamine <=> D-erythro-1-(Imidazol-4-yl)glycerol 3-phosphate + 1-(5'-Phosphoribosyl)-5-amino-4-imidazolecarboxamide + L-Glutamate (R04558, EC 4.3.2.10). Catalysed by imidazole glycerol-phosphate synthase subunit HisF: AXF14_11190; imidazole glycerol-phosphate synthase subunit HisH: AXF14_09330.
(6) D-erythro-1-(Imidazol-4-yl)glycerol 3-phosphate <=> 3-(Imidazol-4-yl)-2-oxopropyl phosphate. D-erythro-1-(Imidazol-4-yl)glycerol 3-phosphate <=> 3-(Imidazol-4-yl)-2-oxopropyl phosphate + H2O (R03457, EC 4.2.1.19). Catalysed by imidazoleglycerol-phosphate dehydratase: AXF14_09320.
(7) 3-(Imidazol-4-yl)-2-oxopropyl phosphate <=> L-Histidinol phosphate. L-Histidinol phosphate + 2-Oxoglutarate <=> 3-(Imidazol-4-yl)-2-oxopropyl phosphate + L-Glutamate (R03243, EC 2.6.1.9). Catalysed by histidinol-phosphate aminotransferase: AXF14_04245, AXF14_09315.
(8) L-Histidinol phosphate <=> L-Histidinol. L-Histidinol phosphate + H2O <=> L-Histidinol + Orthophosphate (R03013, EC 3.1.3.15). Catalysed by histidinol-phosphatase: AXF14_01375.
(9) L-Histidinol <=> L-Histidinal. L-Histidinol + NAD+ <=> L-Histidinal + NADH + H+ (R03012, EC 1.1.1.23). Catalysed by histidinol dehydrogenase: AXF14_09240.
(10) L-Histidinal <=> L-Histidine. L-Histidinal + H2O + NAD+ <=> L-Histidine + NADH + H+ (R01163, EC 1.1.1.23). Catalysed by histidinol dehydrogenase: AXF14_09240.

Shikimate pathway, phosphoenolpyruvate + erythrose-4P => chorismate (module M00022, complete in this genome)
(1) Phosphoenolpyruvate + D-Erythrose 4-phosphate <=> 2-Dehydro-3-deoxy-D-arabino-heptonate 7-phosphate. Phosphoenolpyruvate + D-Erythrose 4-phosphate + H2O <=> 2-Dehydro-3-deoxy-D-arabino-heptonate 7-phosphate + Orthophosphate (R01826, EC 2.5.1.54). Catalysed by 3-deoxy-7-phosphoheptulonate synthase: AXF14_11565.
(2) 2-Dehydro-3-deoxy-D-arabino-heptonate 7-phosphate <=> 3-Dehydroquinate. 2-Dehydro-3-deoxy-D-arabino-heptonate 7-phosphate <=> 3-Dehydroquinate + Orthophosphate (R03083, EC 4.2.3.4). Catalysed by shikimate kinase / 3-dehydroquinate synthase: AXF14_10450, AXF14_11125.
(3) 3-Dehydroquinate <=> 3-Dehydroshikimate. 3-Dehydroquinate <=> 3-Dehydroshikimate + H2O (R03084, EC 4.2.1.10). Catalysed by 3-dehydroquinate dehydratase I: AXF14_11105.
(4) 3-Dehydroshikimate <=> Shikimate. Shikimate + NADP+ <=> 3-Dehydroshikimate + NADPH + H+ (R02413, EC 1.1.1.25). Catalysed by shikimate dehydrogenase: AXF14_04040.
(5) Shikimate <=> Shikimate 3-phosphate. ATP + Shikimate <=> ADP + Shikimate 3-phosphate (R02412, EC 2.7.1.71). Catalysed by shikimate kinase: AXF14_10455; shikimate kinase / 3-dehydroquinate synthase: AXF14_10450, AXF14_11125.
(6) Shikimate 3-phosphate <=> 5-O-(1-Carboxyvinyl)-3-phosphoshikimate. Phosphoenolpyruvate + Shikimate 3-phosphate <=> Orthophosphate + 5-O-(1-Carboxyvinyl)-3-phosphoshikimate (R03460, EC 2.5.1.19). Catalysed by 3-phosphoshikimate 1-carboxyvinyltransferase: AXF14_01240.
(7) 5-O-(1-Carboxyvinyl)-3-phosphoshikimate <=> Chorismate. 5-O-(1-Carboxyvinyl)-3-phosphoshikimate <=> Chorismate + Orthophosphate (R01714, EC 4.2.3.5). Catalysed by chorismate synthase: AXF14_10445.

Tryptophan biosynthesis, chorismate => tryptophan (module M00023, complete in this genome)
(1) Chorismate <=> Anthranilate. Chorismate + Ammonia <=> Anthranilate + Pyruvate + H2O (R00985, EC 4.1.3.27). Catalysed by anthranilate synthase component I: AXF14_11960; anthranilate synthase component II: AXF14_11965. Alternatively: Chorismate + L-Glutamine <=> Anthranilate + Pyruvate + L-Glutamate (R00986, EC 4.1.3.27). Catalysed by anthranilate synthase component I: AXF14_11960; anthranilate synthase component II: AXF14_11965.
(2) Anthranilate <=> N-(5-Phospho-D-ribosyl)anthranilate. N-(5-Phospho-D-ribosyl)anthranilate + Diphosphate <=> Anthranilate + 5-Phospho-alpha-D-ribose 1-diphosphate (R01073, EC 2.4.2.18). Catalysed by anthranilate phosphoribosyltransferase: AXF14_11970.
(3) N-(5-Phospho-D-ribosyl)anthranilate <=> 1-(2-Carboxyphenylamino)-1-deoxy-D-ribulose 5-phosphate (R03509, EC 5.3.1.24). Catalysed by phosphoribosyl isomerase A: AXF14_09335.
(4) 1-(2-Carboxyphenylamino)-1-deoxy-D-ribulose 5-phosphate <=> Indoleglycerol phosphate. 1-(2-Carboxyphenylamino)-1-deoxy-D-ribulose 5-phosphate <=> Indoleglycerol phosphate + CO2 + H2O (R03508, EC 4.1.1.48). Catalysed by indole-3-glycerol phosphate synthase: AXF14_11175.
(5) Indoleglycerol phosphate <=> L-Tryptophan. L-Serine + Indoleglycerol phosphate <=> L-Tryptophan + D-Glyceraldehyde 3-phosphate + H2O (R02722, EC 4.2.1.20). Catalysed by tryptophan synthase alpha chain: AXF14_11980; tryptophan synthase beta chain: AXF14_11975.

Threonine biosynthesis, aspartate => homoserine => threonine (module M00018, complete in this genome)
(1) L-Aspartate <=> 4-Phospho-L-aspartate. ATP + L-Aspartate <=> ADP + 4-Phospho-L-aspartate (R00480, EC 2.7.2.4). Catalysed by aspartate kinase: AXF14_05340.
(2) 4-Phospho-L-aspartate <=> L-Aspartate 4-semialdehyde. L-Aspartate 4-semialdehyde + Orthophosphate + NADP+ <=> 4-Phospho-L-aspartate + NADPH + H+ (R02291, EC 1.2.1.11). Catalysed by aspartate-semialdehyde dehydrogenase: AXF14_05345.
(3) L-Aspartate 4-semialdehyde <=> L-Homoserine. L-Homoserine + NAD+ <=> L-Aspartate 4-semialdehyde + NADH + H+ (R01773, EC 1.1.1.3). Catalysed by homoserine dehydrogenase: AXF14_01105. Alternatively: L-Homoserine + NADP+ <=> L-Aspartate 4-semialdehyde + NADPH + H+ (R01775, EC 1.1.1.3). Catalysed by homoserine dehydrogenase: AXF14_01105.
(4) L-Homoserine <=> O-Phospho-L-homoserine. ATP + L-Homoserine <=> ADP + O-Phospho-L-homoserine (R01771, EC 2.7.1.39). Catalysed by homoserine kinase: AXF14_01100.
(5) O-Phospho-L-homoserine <=> L-Threonine. O-Phospho-L-homoserine + H2O <=> L-Threonine + Orthophosphate (R01466, EC 4.2.3.1). Catalysed by threonine synthase: AXF14_04760.

Pantothenate biosynthesis, valine/L-aspartate => pantothenate (module M00119, complete in this genome)
(1) L-Valine <=> 3-Methyl-2-oxobutanoic acid. Reaction R01214 (AXF14_00325), as in step 5 of module M00019.
(2) 3-Methyl-2-oxobutanoic acid <=> 2-Dehydropantoate. 5,10-Methylenetetrahydrofolate + 3-Methyl-2-oxobutanoic acid + H2O <=> Tetrahydrofolate + 2-Dehydropantoate (R01226, EC 2.1.2.11). Catalysed by 3-methyl-2-oxobutanoate hydroxymethyltransferase: AXF14_09935.
(3) 2-Dehydropantoate <=> (R)-Pantoate. (R)-Pantoate + NADP+ <=> 2-Dehydropantoate + NADPH + H+ (R02472, EC 1.1.1.169). Catalysed by 2-dehydropantoate 2-reductase: AXF14_09100.
(4) New starting compound: L-Aspartate <=> beta-Alanine. L-Aspartate <=> beta-Alanine + CO2 (R00489, EC 4.1.1.11). Catalysed by aspartate 1-decarboxylase: AXF14_06805.
(5) (R)-Pantoate + beta-Alanine <=> Pantothenate. ATP + (R)-Pantoate + beta-Alanine <=> AMP + Diphosphate + Pantothenate (R02473, EC 6.3.2.1). Catalysed by pantoate--beta-alanine ligase: AXF14_06800.

Leucine biosynthesis, 2-oxoisovalerate => 2-oxoisocaproate (module M00432, complete in this genome)
(1) 3-Methyl-2-oxobutanoic acid + Acetyl-CoA <=> alpha-Isopropylmalate. alpha-Isopropylmalate + CoA <=> Acetyl-CoA + 3-Methyl-2-oxobutanoic acid + H2O (R01213, EC 2.3.3.13). Catalysed by 2-isopropylmalate synthase: AXF14_00320, AXF14_11745.
(2) alpha-Isopropylmalate <=> (2R,3S)-3-Isopropylmalate. alpha-Isopropylmalate <=> 2-Isopropylmaleate + H2O (R03968, EC 4.2.1.33). Catalysed by 3-isopropylmalate/(R)-2-methylmalate dehydratase large subunit: AXF14_12550; 3-isopropylmalate/(R)-2-methylmalate dehydratase small subunit: AXF14_12545. Then: (2R,3S)-3-Isopropylmalate <=> 2-Isopropylmaleate + H2O (R04001, EC 4.2.1.33). Catalysed by 3-isopropylmalate/(R)-2-methylmalate dehydratase large subunit: AXF14_12550; 3-isopropylmalate/(R)-2-methylmalate dehydratase small subunit: AXF14_12545.
(3) (2R,3S)-3-Isopropylmalate => 4-Methyl-2-oxopentanoate. (2R,3S)-3-Isopropylmalate + NAD+ <=> (2S)-2-Isopropyl-3-oxosuccinate + NADH + H+ (R04426, EC 1.1.1.85). Catalysed by 3-isopropylmalate dehydrogenase: AXF14_00350. Then: 4-Methyl-2-oxopentanoate + CO2 <=> (2S)-2-Isopropyl-3-oxosuccinate (R01652). Non-enzymatic.

dTDP-L-Rha biosynthesis, Glc-1P => dTDP-L-Rha (module M00793, complete in this genome)
(1) D-Glucose 1-phosphate <=> dTDP-glucose. dTTP + D-Glucose 1-phosphate <=> Diphosphate + dTDP-glucose (R02328, EC 2.7.7.24). Catalysed by glucose-1-phosphate thymidylyltransferase: AXF14_01535.
(2) dTDP-glucose <=> dTDP-4-oxo-6-deoxy-D-glucose. dTDP-glucose <=> dTDP-4-oxo-6-deoxy-D-glucose + H2O (R06513, EC 4.2.1.46). Catalysed by dTDP-glucose 4,6-dehydratase: AXF14_01650.
(3) dTDP-4-oxo-6-deoxy-D-glucose <=> dTDP-4-dehydro-beta-L-rhamnose (R06514, EC 5.1.3.13). Catalysed by dTDP-4-dehydrorhamnose 3,5-epimerase/reductase: AXF14_01595.
(4) dTDP-4-dehydro-beta-L-rhamnose <=> dTDP-L-rhamnose. dTDP-L-rhamnose + NADP+ <=> dTDP-4-dehydro-beta-L-rhamnose + NADPH + H+ (R02777, EC 1.1.1.133). Catalysed by dTDP-4-dehydrorhamnose 3,5-epimerase/reductase: AXF14_01595.

C10-C20 isoprenoid biosynthesis, bacteria (module M00364, complete in this genome)
(1) Dimethylallyl diphosphate + Isopentenyl diphosphate <=> Geranyl diphosphate. Dimethylallyl diphosphate + Isopentenyl diphosphate <=> Diphosphate + Geranyl diphosphate (R01658, EC 2.5.1.1). Catalysed by geranylgeranyl diphosphate synthase, type I: AXF14_11555.
(2) Geranyl diphosphate + Isopentenyl diphosphate <=> trans,trans-Farnesyl diphosphate. Geranyl diphosphate + Isopentenyl diphosphate <=> Diphosphate + trans,trans-Farnesyl diphosphate (R02003, EC 2.5.1.10). Catalysed by geranylgeranyl diphosphate synthase, type I: AXF14_11555.
(3) trans,trans-Farnesyl diphosphate + Isopentenyl diphosphate <=> Geranylgeranyl diphosphate. trans,trans-Farnesyl diphosphate + Isopentenyl diphosphate <=> Diphosphate + Geranylgeranyl diphosphate (R02061, EC 2.5.1.29). Catalysed by geranylgeranyl diphosphate synthase, type I: AXF14_11555.

Cysteine biosynthesis, serine => cysteine (module M00021, complete in this genome)
(1) L-Serine <=> O-Acetyl-L-serine. L-Serine + Acetyl-CoA <=> O-Acetyl-L-serine + CoA (R00586, EC 2.3.1.30). Catalysed by serine O-acetyltransferase: AXF14_08360.
(2) O-Acetyl-L-serine + Hydrogen sulfide <=> L-Cysteine. O-Acetyl-L-serine + Hydrogen sulfide <=> L-Cysteine + Acetate (R00897, EC 2.5.1.47). Catalysed by cysteine synthase: AXF14_08365.

Lysine biosynthesis, DAP aminotransferase pathway, aspartate => lysine (module M00527, partly present)
(1) L-Aspartate <=> 4-Phospho-L-aspartate. Reaction R00480 (AXF14_05340), as in step 1 of module M00018.
(2) 4-Phospho-L-aspartate <=> L-Aspartate 4-semialdehyde. Reaction R02291 (AXF14_05345), as in step 2 of module M00018.
(3) L-Aspartate 4-semialdehyde <=> (2S,4S)-4-Hydroxy-2,3,4,5-tetrahydrodipicolinate. L-Aspartate 4-semialdehyde + Pyruvate <=> (2S,4S)-4-Hydroxy-2,3,4,5-tetrahydrodipicolinate + H2O (R10147, EC 4.3.3.7). Catalysed by 4-hydroxy-tetrahydrodipicolinate synthase: AXF14_00155, AXF14_08950.
(4) (2S,4S)-4-Hydroxy-2,3,4,5-tetrahydrodipicolinate <=> 2,3,4,5-Tetrahydrodipicolinate. 2,3,4,5-Tetrahydrodipicolinate + NAD+ + H2O <=> (2S,4S)-4-Hydroxy-2,3,4,5-tetrahydrodipicolinate + NADH + H+ (R04198, EC 1.17.1.8). Catalysed by 4-hydroxy-tetrahydrodipicolinate reductase: AXF14_08940. Alternatively: 2,3,4,5-Tetrahydrodipicolinate + NADP+ + H2O <=> (2S,4S)-4-Hydroxy-2,3,4,5-tetrahydrodipicolinate + NADPH + H+ (R04199, EC 1.17.1.8). Catalysed by 4-hydroxy-tetrahydrodipicolinate reductase: AXF14_08940.
(5) 2,3,4,5-Tetrahydrodipicolinate <=> LL-2,6-Diaminoheptanedioate. Reaction R07613. No gene is listed for this step.
(6) LL-2,6-Diaminoheptanedioate <=> meso-2,6-Diaminoheptanedioate (R02735, EC 5.1.1.7). Catalysed by diaminopimelate epimerase: AXF14_12625.
(7) meso-2,6-Diaminoheptanedioate <=> L-Lysine. meso-2,6-Diaminoheptanedioate <=> L-Lysine + CO2 (R00451, EC 4.1.1.20). Catalysed by diaminopimelate decarboxylase: AXF14_01150.

Menaquinone biosynthesis, chorismate (+ polyprenyl-PP) => menaquinol (module M00116, partly present)
(1) Chorismate <=> Isochorismate (R01717, EC 5.4.4.2). Catalysed by menaquinone-specific isochorismate synthase: AXF14_01960.
(2) Isochorismate <=> 2-Succinyl-5-enolpyruvyl-6-hydroxy-3-cyclohexene-1-carboxylate. Isochorismate + 2-Oxoglutarate <=> 2-Succinyl-5-enolpyruvyl-6-hydroxy-3-cyclohexene-1-carboxylate + CO2 (R08165, EC 2.2.1.9). Catalysed by 2-succinyl-5-enolpyruvyl-6-hydroxy-3-cyclohexene-1-carboxylate synthase: AXF14_02030.
(3) 2-Succinyl-5-enolpyruvyl-6-hydroxy-3-cyclohexene-1-carboxylate <=> (1R,6R)-6-Hydroxy-2-succinylcyclohexa-2,4-diene-1-carboxylate. Reaction R08166. No gene is listed for this step.
(4) (1R,6R)-6-Hydroxy-2-succinylcyclohexa-2,4-diene-1-carboxylate <=> 2-Succinylbenzoate. 2-Succinylbenzoate + H2O <=> (1R,6R)-6-Hydroxy-2-succinylcyclohexa-2,4-diene-1-carboxylate (R04031, EC 4.2.1.113). Catalysed by o-succinylbenzoate synthase: AXF14_02035.
(5) 2-Succinylbenzoate <=> 2-Succinylbenzoyl-CoA. ATP + 2-Succinylbenzoate + CoA <=> AMP + Diphosphate + 2-Succinylbenzoyl-CoA (R04030, EC 6.2.1.26). Catalysed by o-succinylbenzoate---CoA ligase: AXF14_02200.
(6) 2-Succinylbenzoyl-CoA <=> 1,4-Dihydroxy-2-naphthoyl-CoA. 2-Succinylbenzoyl-CoA <=> 1,4-Dihydroxy-2-naphthoyl-CoA + H2O (R07263, EC 4.1.3.36). Catalysed by naphthoate synthase: AXF14_02165.
(7) 1,4-Dihydroxy-2-naphthoyl-CoA <=> 1,4-Dihydroxy-2-naphthoate. Reaction R07262. No gene is listed for this step.
(8) 1,4-Dihydroxy-2-naphthoate + all-trans-Polyprenyl diphosphate <=> Demethylmenaquinol. all-trans-Polyprenyl diphosphate + 1,4-Dihydroxy-2-naphthoate <=> Demethylmenaquinol + Diphosphate + CO2 (R10757, EC 2.5.1.74). Catalysed by 1,4-dihydroxy-2-naphthoate polyprenyltransferase: AXF14_02195.
(9) Demethylmenaquinol <=> Menaquinol. Demethylmenaquinol + S-Adenosyl-L-methionine <=> Menaquinol + S-Adenosyl-L-homocysteine (R09736, EC 2.1.1.163). Catalysed by demethylmenaquinone methyltransferase / 2-methoxy-6-polyprenyl-1,4-benzoquinol methylase: AXF14_01955.

Heme biosynthesis, plants and bacteria, glutamate => heme (module M00121, partly present)
(1) L-Glutamate <=> L-Glutamyl-tRNA(Glu). tRNA(Glu) + L-Glutamate + ATP <=> L-Glutamyl-tRNA(Glu) + Diphosphate + AMP (R05578, EC 6.1.1.17). Catalysed by glutamyl-tRNA synthetase: AXF14_12815.
(2) L-Glutamyl-tRNA(Glu) <=> (S)-4-Amino-5-oxopentanoate. Reaction R04109. No gene is listed for this step.
(3) (S)-4-Amino-5-oxopentanoate <=> 5-Aminolevulinate. 5-Aminolevulinate <=> (S)-4-Amino-5-oxopentanoate (R02272, EC 5.4.3.8). Catalysed by glutamate-1-semialdehyde 2,1-aminomutase: AXF14_05385.
(4) 5-Aminolevulinate <=> Porphobilinogen. 2 5-Aminolevulinate <=> Porphobilinogen + 2 H2O (R00036, EC 4.2.1.24). Catalysed by porphobilinogen synthase: AXF14_05390.
(5) Porphobilinogen <=> Hydroxymethylbilane. Reaction R00084. No gene is listed for this step.
(6) Hydroxymethylbilane <=> Uroporphyrinogen III. Hydroxymethylbilane <=> Uroporphyrinogen III + H2O (R03165, EC 4.2.1.75). Catalysed by uroporphyrinogen-III synthase: AXF14_05395.
(7) Uroporphyrinogen III <=> Coproporphyrinogen III. Uroporphyrinogen III <=> Coproporphyrinogen III + 4 CO2 (R03197, EC 4.1.1.37). Catalysed by uroporphyrinogen decarboxylase: AXF14_05410.
(8) Coproporphyrinogen III <=> Protoporphyrinogen IX. Reaction R03220 or R06895. No gene is listed for this step.
(9) Protoporphyrinogen IX <=> Protoporphyrin. Protoporphyrinogen IX + 3 Quinone <=> Protoporphyrin + 3 Hydroquinone (R09489, EC 1.3.5.3). Catalysed by menaquinone-dependent protoporphyrinogen oxidase: AXF14_09435.
(10) Protoporphyrin <=> Heme. Protoporphyrin + Fe2+ <=> Heme + 2 H+ (R00310, EC 4.98.1.1). Catalysed by protoporphyrin/coproporphyrin ferrochelatase: AXF14_05420.

Riboflavin biosynthesis, plants and bacteria, GTP => riboflavin/FMN/FAD (module M00125, partly present)
(1) GTP <=> 2,5-Diamino-6-(5-phospho-D-ribosylamino)pyrimidin-4(3H)-one. GTP + 4 H2O <=> Formate + 2,5-Diamino-6-(5-phospho-D-ribosylamino)pyrimidin-4(3H)-one + 2 Orthophosphate (R00425, EC 3.5.4.25). Catalysed by 3,4-dihydroxy 2-butanone 4-phosphate synthase / GTP cyclohydrolase II: AXF14_12015.
(2) 2,5-Diamino-6-(5-phospho-D-ribosylamino)pyrimidin-4(3H)-one <=> 5-Amino-6-(5'-phosphoribosylamino)uracil. Reaction R03459. No gene is listed for this step.
(3) 5-Amino-6-(5'-phosphoribosylamino)uracil <=> 5-Amino-6-(5'-phospho-D-ribitylamino)uracil. Reaction R03458. No gene is listed for this step.
(4) 5-Amino-6-(5'-phospho-D-ribitylamino)uracil <=> 5-Amino-6-(1-D-ribitylamino)uracil. Reaction R07280. No gene is listed for this step.
(5) New starting compound: D-Ribulose 5-phosphate <=> L-3,4-Dihydroxybutan-2-one 4-phosphate. D-Ribulose 5-phosphate <=> L-3,4-Dihydroxybutan-2-one 4-phosphate + Formate (R07281, EC 4.1.99.12). Catalysed by 3,4-dihydroxy 2-butanone 4-phosphate synthase / GTP cyclohydrolase II: AXF14_12015.
(6) 5-Amino-6-(1-D-ribitylamino)uracil + L-3,4-Dihydroxybutan-2-one 4-phosphate <=> 6,7-Dimethyl-8-(D-ribityl)lumazine. 5-Amino-6-(1-D-ribitylamino)uracil + L-3,4-Dihydroxybutan-2-one 4-phosphate <=> 6,7-Dimethyl-8-(D-ribityl)lumazine + 2 H2O + Orthophosphate (R04457, EC 2.5.1.78). Catalysed by 6,7-dimethyl-8-ribityllumazine synthase: AXF14_12020.
(7) 6,7-Dimethyl-8-(D-ribityl)lumazine <=> Riboflavin. 2 6,7-Dimethyl-8-(D-ribityl)lumazine <=> Riboflavin + 5-Amino-6-(1-D-ribitylamino)uracil (R00066, EC 2.5.1.9). Catalysed by riboflavin synthase: AXF14_12010.
(8) Riboflavin <=> FMN. ATP + Riboflavin <=> ADP + FMN (R00549, EC 2.7.1.26). Catalysed by riboflavin kinase / FMN adenylyltransferase: AXF14_08910.
(9) FMN <=> FAD. ATP + FMN <=> Diphosphate + FAD (R00161, EC 2.7.7.2). Catalysed by riboflavin kinase / FMN adenylyltransferase: AXF14_08910.

C5 isoprenoid biosynthesis, mevalonate pathway (module M00095, partly present)
(1) Acetyl-CoA <=> Acetoacetyl-CoA. Reaction R00238. No gene is listed for this step.
(2) Acetoacetyl-CoA + Acetyl-CoA <=> (S)-3-Hydroxy-3-methylglutaryl-CoA. (S)-3-Hydroxy-3-methylglutaryl-CoA + CoA <=> Acetyl-CoA + H2O + Acetoacetyl-CoA (R01978, EC 2.3.3.10). Catalysed by hydroxymethylglutaryl-CoA synthase: AXF14_08795.
(3) (S)-3-Hydroxy-3-methylglutaryl-CoA <=> (R)-Mevalonate. Reaction R02082. No gene is listed for this step.
(4) (R)-Mevalonate <=> (R)-5-Phosphomevalonate. ATP + (R)-Mevalonate <=> ADP + (R)-5-Phosphomevalonate (R02245, EC 2.7.1.36). Catalysed by mevalonate kinase: AXF14_08835.
(5) (R)-5-Phosphomevalonate <=> (R)-5-Diphosphomevalonate. ATP + (R)-5-Phosphomevalonate <=> ADP + (R)-5-Diphosphomevalonate (R03245, EC 2.7.4.2). Catalysed by phosphomevalonate kinase: AXF14_08825.
(6) (R)-5-Diphosphomevalonate <=> Isopentenyl diphosphate. ATP + (R)-5-Diphosphomevalonate <=> ADP + Orthophosphate + Isopentenyl diphosphate + CO2 (R01121, EC 4.1.1.33). Catalysed by diphosphomevalonate decarboxylase: AXF14_08830.
(7) Isopentenyl diphosphate <=> Dimethylallyl diphosphate (R01123, EC 5.3.3.2). Catalysed by isopentenyl-diphosphate Delta-isomerase: AXF14_08820.

Trehalose biosynthesis, D-glucose-1P => trehalose (module M00565, partly present)
(1) D-Glucose 1-phosphate <=> ADP-glucose. ATP + D-Glucose 1-phosphate <=> Diphosphate + ADP-glucose (R00948, EC 2.7.7.27). Catalysed by glucose-1-phosphate adenylyltransferase: AXF14_11665.
(2) ADP-glucose <=> Amylose. Reaction R02421. No gene is listed for this step.
(3) Amylose <=> Starch (R02110, EC 2.4.1.18). Catalysed by 1,4-alpha-glucan branching enzyme: AXF14_00830.
(4) Starch <=> Maltodextrin. Starch + n H2O <=> (n+1) Maltodextrin (R11261, EC 3.2.1.68). Catalysed by isoamylase: AXF14_00810.
(5) Maltodextrin <=> 1-alpha-D-[(1->4)-alpha-D-Glucosyl](n-1)-alpha-D-glucopyranoside (R01824, EC 5.4.99.15). Catalysed by (1->4)-alpha-D-glucan 1-alpha-D-glucosylmutase: AXF14_10070.
(6) 1-alpha-D-[(1->4)-alpha-D-Glucosyl](n-1)-alpha-D-glucopyranoside <=> alpha,alpha-Trehalose. Reaction R11256. No gene is listed for this step.

Ornithine-ammonia cycle (module M00978, partly present)
(1) Ammonia <=> L-Glutamine. ATP + L-Glutamate + Ammonia <=> ADP + Orthophosphate + L-Glutamine (R00253, EC 6.3.1.2). Catalysed by glutamine synthetase: AXF14_09940, AXF14_09980.
(2) L-Glutamine <=> Carbamoyl phosphate. 2 ATP + L-Glutamine + HCO3- + H2O <=> 2 ADP + Orthophosphate + L-Glutamate + Carbamoyl phosphate (R00575, EC 6.3.5.5). Catalysed by carbamoyl-phosphate synthase large subunit: carB (AXF14_10495); carbamoyl-phosphate synthase small subunit: AXF14_10490.
(3) Carbamoyl phosphate <=> L-Citrulline. Carbamoyl phosphate + L-Ornithine <=> Orthophosphate + L-Citrulline (R01398, EC 2.1.3.3). Catalysed by ornithine carbamoyltransferase: AXF14_02040.
(4) L-Citrulline <=> N-(L-Arginino)succinate. ATP + L-Citrulline + L-Aspartate <=> AMP + Diphosphate + N-(L-Arginino)succinate (R01954, EC 6.3.4.5). Catalysed by argininosuccinate synthase: AXF14_09465.
(5) N-(L-Arginino)succinate <=> L-Arginine. Reaction R01086. No gene is listed for this step.
(6) L-Arginine <=> CO2 + Ammonia. Reaction R13308. No gene is listed for this step.

Phenylalanine biosynthesis, chorismate => phenylpyruvate => phenylalanine (module M00024, partly present)
(1) Chorismate <=> Prephenate (R01715, EC 5.4.99.5). Catalysed by chorismate mutase: AXF14_08420.
(2) Prephenate <=> Phenylpyruvate. Prephenate <=> Phenylpyruvate + H2O + CO2 (R01373, EC 4.2.1.51). Catalysed by prephenate dehydratase: AXF14_04125.
(3) Phenylpyruvate <=> L-Phenylalanine. L-Phenylalanine + 2-Oxoglutarate <=> Phenylpyruvate + L-Glutamate (R00694, EC 2.6.1.1, 2.6.1.9). Catalysed by aspartate aminotransferase: AXF14_07095; histidinol-phosphate aminotransferase: AXF14_04245, AXF14_09315.

Further reactions
2-Phosphoglycolate <=> Glycolate. 2-Phosphoglycolate + H2O <=> Glycolate + Orthophosphate (R01334, EC 3.1.3.18). Catalysed by phosphoglycolate phosphatase: AXF14_11370.
Hydrogen peroxide <=> Oxygen. 2 Hydrogen peroxide <=> Oxygen + 2 H2O (R00009, EC 1.11.1.6). Catalysed by catalase: AXF14_03660.
Glyoxylate + L-Glutamate <=> 2-Oxoglutarate + Glycine. Glycine + 2-Oxoglutarate <=> Glyoxylate + L-Glutamate (R00372, EC 2.6.1.-). Catalysed by 2-aminoadipate transaminase: AXF14_00210, AXF14_04755.
Glycine <=> L-Serine. 5,10-Methylenetetrahydrofolate + Glycine + H2O <=> Tetrahydrofolate + L-Serine (R00945, EC 2.1.2.1). Catalysed by glycine hydroxymethyltransferase: AXF14_07810.
Glycine <=> Ammonia. Glycine + Tetrahydrofolate + NAD+ <=> 5,10-Methylenetetrahydrofolate + Ammonia + CO2 + NADH + H+ (R01221, EC 1.4.1.27). Catalysed by glycine cleavage system P protein (glycine dehydrogenase): AXF14_12705; dihydrolipoyl dehydrogenase: AXF14_10010; glycine cleavage system T protein (aminomethyltransferase): AXF14_12710; glycine cleavage system H protein: AXF14_12715.
2-Methoxy-6-all-trans-polyprenyl-1,4-benzoquinol <=> 5-Methoxy-2-methyl-3-(all-trans-polyprenyl)benzene-1,4-diol. S-Adenosyl-L-methionine + 2-Methoxy-6-all-trans-polyprenyl-1,4-benzoquinol <=> S-Adenosyl-L-homocysteine + 5-Methoxy-2-methyl-3-(all-trans-polyprenyl)benzene-1,4-diol (R09737, EC 2.1.1.201). Catalysed by demethylmenaquinone methyltransferase / 2-methoxy-6-polyprenyl-1,4-benzoquinol methylase: AXF14_01955.
D-Fructose 6-phosphate <=> D-Mannose 6-phosphate. D-Mannose 6-phosphate <=> D-Fructose 6-phosphate (R00772, EC 5.3.1.8). Catalysed by mannose-6-phosphate isomerase: AXF14_01530.
D-Mannose 6-phosphate <=> D-Mannose 1-phosphate (R01818, EC 5.4.2.8). Catalysed by phosphomannomutase: AXF14_07980.
D-Mannose 1-phosphate <=> GDP-mannose. GTP + D-Mannose 1-phosphate <=> Diphosphate + GDP-mannose (R00885, EC 2.7.7.13). Catalysed by mannose-1-phosphate guanylyltransferase: AXF14_07910.
4-(Cytidine 5'-diphospho)-2-C-methyl-D-erythritol <=> 2-Phospho-4-(cytidine 5'-diphospho)-2-C-methyl-D-erythritol. 4-(Cytidine 5'-diphospho)-2-C-methyl-D-erythritol + ATP <=> 2-Phospho-4-(cytidine 5'-diphospho)-2-C-methyl-D-erythritol + ADP (R05634, EC 2.7.1.148). Catalysed by 4-diphosphocytidyl-2-C-methyl-D-erythritol kinase: AXF14_03000.
Uroporphyrinogen III <=> Precorrin 2. 2 S-Adenosyl-L-methionine + Uroporphyrinogen III <=> 2 S-Adenosyl-L-homocysteine + Precorrin 2 (R03194, EC 2.1.1.107). Catalysed by uroporphyrin-III C-methyltransferase: AXF14_08520.
Anthraniloyl-CoA <=> 2-Methylquinolin-4-ol. Anthraniloyl-CoA + 2 Malonyl-CoA <=> 2-Methylquinolin-4-ol + 3 CO2 + 3 CoA (R12049, EC 2.3.1.-). Catalysed by acyl carrier protein: AXF14_09765.
Indoleglycerol phosphate <=> Indole. Indoleglycerol phosphate <=> Indole + D-Glyceraldehyde 3-phosphate (R02340, EC 4.2.1.20). Catalysed by tryptophan synthase alpha chain: AXF14_11980; tryptophan synthase beta chain: AXF14_11975.
L-Methionine <=> S-Adenosyl-L-methionine. Orthophosphate + Diphosphate + S-Adenosyl-L-methionine <=> ATP + L-Methionine + H2O (R00177, EC 2.5.1.6). Catalysed by S-adenosylmethionine synthetase: AXF14_10530.
Phosphoenolpyruvate <=> 3-Phosphonopyruvate (R00661, EC 5.4.2.9). Catalysed by phosphoenolpyruvate phosphomutase: AXF14_02085.
Citrate <=> cis-Aconitate. Citrate <=> cis-Aconitate + H2O (R01325, EC 4.2.1.3). Catalysed by aconitate hydratase: acnA (AXF14_11445).
cis-Aconitate <=> Isocitrate. Isocitrate <=> cis-Aconitate + H2O (R01900, EC 4.2.1.3). Catalysed by aconitate hydratase: acnA.
(S)-Malate <=> Oxaloacetate. (S)-Malate + NAD+ <=> Oxaloacetate + NADH + H+ (R00342, EC 1.1.1.37). Catalysed by malate dehydrogenase: AXF14_00890.
Fe-coproporphyrin III <=> Heme. Fe-coproporphyrin III + 2 S-Adenosyl-L-methionine <=> Heme + 2 CO2 + 2 5'-Deoxyadenosine + 2 L-Methionine (R12002, EC 1.3.98.6). Catalysed by AdoMet-dependent heme synthase: AXF14_04585.
L-Arogenate <=> L-Phenylalanine. L-Arogenate <=> L-Phenylalanine + H2O + CO2 (R00691, EC 4.2.1.51). Catalysed by prephenate dehydratase: AXF14_04125.
trans,trans-Farnesyl diphosphate <=> di-trans,poly-cis-Undecaprenyl diphosphate. trans,trans-Farnesyl diphosphate + 8 Isopentenyl diphosphate <=> di-trans,poly-cis-Undecaprenyl diphosphate + 8 Diphosphate (R06447, EC 2.5.1.31). Catalysed by undecaprenyl diphosphate synthase: AXF14_11735.
Acyl-carrier protein + Malonyl-CoA <=> Malonyl-[acyl-carrier protein]. Malonyl-CoA + Acyl-carrier protein <=> CoA + Malonyl-[acyl-carrier protein] (R01626, EC 2.3.1.39). Catalysed by [acyl-carrier-protein] S-malonyltransferase: AXF14_09770.
Acetyl-CoA <=> Malonyl-CoA. ATP + Acetyl-CoA + HCO3- <=> ADP + Orthophosphate + Malonyl-CoA (R00742, EC 6.4.1.2). Catalysed by acetyl-CoA/propionyl-CoA/long-chain acyl-CoA carboxylase, biotin carboxylase, biotin carboxyl carrier protein: AXF14_10580.
